BLOOD GROUP SYNTHESIS in an organism or community that the file does not name
Subsystem of AUG25_reduced_model_CF_WT_P6_Bio141 (LewisLabUCSD/iCHO3K), a genome-scale metabolic model of an organism or community that the file does not name. It holds 7 reactions and 13 genes.

reaction | equation | compartment | EC | gene rule | PMID
B3GNT51g: UDP-GlcNAc:betaGal beta-1,3-N-acetylglucosaminyltransferase 5 | udp-n-acetyl-d-glucosamine + galactosyl glucosyl ceramide → H+ + udp c9h11n2o12p2 + n-acetyl-beta-d-glucosaminyl-(1->3)-beta-d-galactosyl-(1->4)-beta-d-glucosylceramide | Golgi apparatus | - | B3gnt5 | -
B3GNT310g: UDP-GlcNAc:betaGal beta-1,3-N-acetylglucosaminyltransferase 3, Golgi apparatus | udpgalactose + n-acetyl-beta-d-glucosaminyl-(1->3)-beta-d-galactosyl-(1->4)-beta-d-glucosylceramide → H+ + udp c9h11n2o12p2 + lactoneotetraosylceramide | Golgi apparatus | - | B4galt1 or B4galt2 or B4galt3 or B4galt4 or B3gnt3 | -
B3GNT11g: UDP-GlcNAc:betaGal beta-1,3-N-acetylglucosaminyltransferase 1 | lactoneotetraosylceramide + udp-n-acetyl-d-glucosamine → H+ + udp c9h11n2o12p2 + nlc5cer | Golgi apparatus | - | B3gnt2 or B3gnt4 or B3gnt3 | -
B3GNT312g: UDP-GlcNAc:betaGal beta-1,3-N-acetylglucosaminyltransferase 3, Golgi apparatus | udpgalactose + nlc5cer → H+ + udp c9h11n2o12p2 + nLc6Cer | Golgi apparatus | - | B4galt1 or B4galt3 or B4galt4 or B3gnt3 | -
FUT16g: Galactoside 2-alpha-L-fucosyltransferase 1 | nLc6Cer + gdp-l-fucose → H+ + vi2fuc-nlc6 + gdp c10h12n5o11p2 | Golgi apparatus | - | Fut1 or Fut2 or Fut10 or Fut11 | -
FUT94g: Alpha-(1,3)-fucosyltransferase | vi2fuc-nlc6 + gdp-l-fucose → H+ + gdp c10h12n5o11p2 + (gal)3 (glc)1 (glcnac)2 (lfuc)2 (cer)1 (14) | Golgi apparatus | - | Fut9 | -
FUT95g: Alpha-(1,3)-fucosyltransferase | gdp-l-fucose + (gal)3 (glc)1 (glcnac)2 (lfuc)2 (cer)1 (14) → H+ + gdp c10h12n5o11p2 + (gal)3 (glc)1 (glcnac)2 (lfuc)3 (cer)1 (14) | Golgi apparatus | - | Fut9 | -

Genes: B3gnt2, B3gnt4, B3gnt3, B4galt1, B4galt2, B4galt3, B4galt4, B3gnt5, Fut1, Fut2, Fut10, Fut11, Fut9